Beta-alanine metabolism in Salmonella enterica subsp enterica serovar Enteritidis str CDC 2010K 1558
Subsystem of AGORA2 Salmonella enterica subsp enterica serovar Enteritidis str CDC 2010K 1558, a genome-scale metabolic model of Salmonella enterica subsp enterica serovar Enteritidis str CDC 2010K 1558, version 2.01. It holds 4 reactions and 3 genes.

1. Aminobutyraldehyde Dehydrogenase, EC 1.2.1.-, 1.2.1.19, 1.2.1.3
   4-Aminobutanal + Water + Nicotinamide adenine dinucleotide → 4-Aminobutanoate + 2 proton + Nicotinamide adenine dinucleotide - reduced  (cytosol)
   Genes: SEEE1558_RS45325 or SEEE1558_RS35660
   Rhea 19108; KEGG R02549; MetaNetX MNXR95191

2. 4-Aminobutyraldehyde:nad[c]+ oxidoreductase, EC 1.2.1.3
   4-Aminobutanal + Water + Nicotinamide adenine dinucleotide phosphate ⇌ 4-Aminobutanoate + 2 proton + Nicotinamide adenine dinucleotide phosphate - reduced  (cytosol)
   Genes: SEEE1558_RS45325
   MetaNetX MNXR14923

3. Aspartate 1-Decarboxylase, EC 4.1.1.11, 4.1.1.15
   L-aspartate + proton → beta-alanine + Carbon dioxide  (cytosol)
   Genes: 885380.3.1724.peg
   Rhea 19500; KEGG R00489; MetaNetX MNXR96077

4. Beta-Aminopropion Aldehyde:NAD+ Oxidoreductase
   beta-Aminopropion aldehyde + Water + Nicotinamide adenine dinucleotide → beta-alanine + 2 proton + Nicotinamide adenine dinucleotide - reduced  (cytosol)
   Genes: SEEE1558_RS45325
   MetaNetX MNXR95891